# De Novo Triacylglycerol Biosynthesis TG(a-21:0/a-15:0/i-14:0) (SMP0110527, PW111570)

Organism: Bos taurus
Category: Metabolic

## Description
A triglyceride (TG, triacylglycerol, TAG, or triacylglyceride) is an ester derived from glycerol and three fatty acids. Triglycerides are the main constituents of body fat in humans and other animals, as well as vegetable fat. They are also present in the blood to enable the bidirectional transference of adipose fat and blood glucose from the liver, and are a major component of human skin oils (Wikipedia). De novo biosynthesis of triglycerides is also known as the phosphatidic acid pathway, and it is mainly associated with the liver and adipose tissue. All membrane-localized enzymes are coloured dark green in the image. First, dihydroxyacetone phosphate (or glycerone phosphate) from glycolysis is used by the cytosolic enzyme glycerol-3-phosphate dehydrogenase [NAD(+)] to synthesize sn-glycerol 3-phosphate. Second, the mitochondrial outer membrane enzyme glycerol-3-phosphate acyltransferase esterifies an acyl-group to the sn-1 position of sn-glycerol 3-phosphate to form 1-acyl-sn-glycerol 3-phosphate (lysophosphatidic acid or LPA). The next three steps are localized to the endoplasmic reticulum membrane. The enzyme 1-acyl-sn-glycerol-3-phosphate acyltransferase converts LPA into phosphatidic acid (1,2-diacyl-sn-glycerol 3-phosphate) by esterifying an acyl-group to the sn-2 position of the glycerol backbone. Next, magnesium-dependent phosphatidate phosphatase catalyzes the conversion of phosphatidic acid into diacylglycerol. Last, the enzyme diacylglycerol O-acyltransferase synthesizes triacylglycerol from diacylglycerol and a fatty acyl-CoA.

## Proteins
Glycerol-3-phosphate dehydrogenase [NAD(+)], cytoplasmic (GPD1, Q5EA88); Dihydroxyacetone phosphate acyltransferase (GNPAT, A4IF87); Lipin 1 (LPIN1, E1BPE8); Diacylglycerol O-acyltransferase 1 (DGAT1, Q8MK44); 1-acyl-sn-glycerol-3-phosphate acyltransferase alpha (AGPAT1, Q95JH2)

## Metabolites
Anteisoheneicosanoyl-CoA; Anteisopentadecanoyl-CoA; Coenzyme A; DG(a-21:0/a-15:0/0:0); Dihydroxyacetone phosphate; Glycerol 3-phosphate; Hydrogen Ion; Isotetradecanoyl-CoA; LPA(a-21:0/0:0); NAD; NADH; PA(a-21:0/a-15:0); Phosphate; TG(a-21:0/a-15:0/i-14:0); Water

## Steps
1. NADH + Dihydroxyacetone phosphate + Hydrogen Ion => NAD + Glycerol 3-phosphate; catalysed by Glycerol-3-phosphate dehydrogenase [NAD(+)], cytoplasmic (GPD1)
2. Anteisoheneicosanoyl-CoA + Glycerol 3-phosphate => Coenzyme A + LPA(a-21:0/0:0); catalysed by Dihydroxyacetone phosphate acyltransferase (GNPAT)
3. Transport: LPA(a-21:0/0:0) [Mitochondrial Outer Membrane] => LPA(a-21:0/0:0) [Endoplasmic Reticulum Membrane]
4. Anteisopentadecanoyl-CoA + LPA(a-21:0/0:0) => Coenzyme A + PA(a-21:0/a-15:0); catalysed by 1-acyl-sn-glycerol-3-phosphate acyltransferase alpha (AGPAT1)
5. Water + PA(a-21:0/a-15:0) => DG(a-21:0/a-15:0/0:0) + Phosphate; catalysed by Lipin 1 (LPIN1)
6. DG(a-21:0/a-15:0/0:0) + Isotetradecanoyl-CoA => Coenzyme A + TG(a-21:0/a-15:0/i-14:0); catalysed by Diacylglycerol O-acyltransferase 1 (DGAT1)

## Linked pathways
Glycolysis via Dihydroxyacetone phosphate